One subsystem of Gut microbiome atlas model msp_0923, a genome-scale metabolic model of Veillonella seminalis (metagenomic species pangenome msp_0923): 11 reactions.
The model file names no subsystems; reactions are grouped by the subsystem or pathway that their identifiers have in BiGG, VMH, KEGG or MetaCyc, so a group may be only a fragment of its pathway.

reaction | equation | compartment | EC | gene rule | PMID
Acetyl-CoA:acetyl-CoA C-acetyltransferase | CoA + Acetoacetyl-CoA -> 2 Acetyl-CoA | cytosol | 2.3.1.16, 2.3.1.9 | - | -
Palmitoyl-CoA:oxygen 2-oxidoreductase | FADH2 + (2E)-Hexadecenoyl-CoA -> FAD + Palmitoyl-CoA | cytosol | 1.3.3.6, 1.3.99.3, 1.3.99.13, 1.3.99.- | - | -
(S)-3-Hydroxybutanoyl-CoA hydro-lyase | (S)-3-Hydroxybutyryl-CoA <-> H2O + Crotonyl-CoA | cytosol | 4.2.1.17 | - | -
Butanoyl-CoA:oxygen 2-oxidoreductase | Crotonyl-CoA + FADH2 -> FAD + Butyryl-CoA | cytosol | 1.3.3.6, 1.3.99.2, 1.3.99.3, 1.3.99.- | - | -
Octanoyl-CoA:oxygen 2-oxidoreductase | FADH2 + (2E)-Octenoyl-CoA -> FAD + Octanoyl-CoA | cytosol | 1.3.3.6, 1.3.99.3, 1.3.99.13, 1.3.99.- | - | -
Lauroyl-CoA:(acceptor) 2,3-oxidoreductase | FADH2 + (2E)-Dodecenoyl-CoA -> FAD + Lauroyl-CoA | cytosol | 1.3.3.6, 1.3.99.3, 1.3.99.13, 1.3.99.- | - | -
Tetradecanoyl-CoA:(acceptor) 2,3-oxidoreductase | FADH2 + (2E)-Tetradecenoyl-CoA -> FAD + Myristoyl-CoA | cytosol | 1.3.3.6, 1.3.99.3, 1.3.99.13, 1.3.99.- | - | -
Hexanoyl-CoA:(acceptor) 2,3-oxidoreductase | FADH2 + (2E)-Hexenoyl-CoA -> FAD + Hexanoyl-CoA | cytosol | 1.3.3.6, 1.3.99.2, 1.3.99.3, 1.3.99.13, 1.3.99.- | - | -
Decanoyl-CoA:(acceptor) 2,3-oxidoreductase | FADH2 + (2E)-Decenoyl-CoA -> FAD + Decanoyl-CoA | cytosol | 1.3.3.6, 1.3.99.3, 1.3.99.13, 1.3.99.- | - | -
primary_alcohol:NAD+ oxidoreductase | NADH + H+ + RCHO -> NAD + 1-Alcohol | cytosol | 1.1.1.1, 1.1.1.71 | - | -
Rubredoxin:NAD+ oxidoreductase | NAD + Reduced rubredoxin <-> NADH + H+ + Oxidized rubredoxin | cytosol | 1.18.1.1, 1.18.1.4 | - | -

Subsystem: Fatty Acid Degradation